Glycerophospholipid Metabolism in Escherichia coli str. K-12 substr. MG1655 (part 1 of 2)
Subsystem of REL (aakashsur/AG3C), a genome-scale metabolic model of Escherichia coli str. K-12 substr. MG1655. It holds 225 reactions and 20 genes.

1. aldose reductase (acetol) (ALR4x)
   Acetol + H+ + NADH -> NAD+ + (R)-Propane-1,2-diol  (cytosol)
   Genes: gldA

2. Glycerophosphodiester phosphodiesterase (Glycerophosphocholine) (GPDDA1), EC 3.1.4.2, 3.1.4.46
   H2O + sn-Glycero-3-phosphocholine -> Choline + Glycerol 3-phosphate + H+  (cytosol)
   Genes: ugpQ

3. glycerol-3-phosphate acyltransferase (C12:0) (G3PAT120), EC 2.3.1.15
   Glycerol 3-phosphate + Dodecanoyl-ACP (n-C12:0ACP) -> 1-dodecanoyl-sn-glycerol 3-phosphate + acyl carrier protein  (cytosol)
   Genes: plsB

4. _1-tetradecanoyl-sn-glycerol 3-phosphate O-acyltransferase (n-C12:0) (AGPAT120), EC 2.3.1.51
   1-dodecanoyl-sn-glycerol 3-phosphate + Dodecanoyl-ACP (n-C12:0ACP) -> acyl carrier protein + 1,2-didodecanoyl-sn-glycerol 3-phosphate  (cytosol)
   Genes: plsC

5. CDP-diacylglycerol synthetase (n-C12:0) (DASYN120), EC 2.7.7.41
   H+ + 1,2-didodecanoyl-sn-glycerol 3-phosphate + CTP -> CDP-1,2-didodecanoylglycerol + Diphosphate  (cytosol)
   Genes: cdsA

6. CDP-Diacylglycerol pyrophostatase (n-C12:0) (CDAPPA120), EC 3.6.1.26
   H2O + CDP-1,2-didodecanoylglycerol -> CMP + 2 H+ + 1,2-didodecanoyl-sn-glycerol 3-phosphate  (cytosol)
   Genes: cdh

7. Phosphatidate phosphatase (n-C12:0) (PAPA120)
   H2O + 1,2-didodecanoyl-sn-glycerol 3-phosphate -> 1,2-Diacyl-sn-glycerol (didodecanoyl, n-C12:0) + Phosphate  (cytosol)
   Genes: pgpB

8. diacylglycerol kinase (n-C12:0) (DAGK120)
   1,2-Diacyl-sn-glycerol (didodecanoyl, n-C12:0) + ATP -> ADP + 1,2-didodecanoyl-sn-glycerol 3-phosphate + H+  (cytosol)
   Genes: dgkA

9. Phosphatidylglycerol synthase (n-C12:0) (PGSA120), EC 2.7.8.5
   CDP-1,2-didodecanoylglycerol + Glycerol 3-phosphate -> CMP + H+ + Phosphatidylglycerophosphate (didodecanoyl, n-C12:0)  (cytosol)
   Genes: pgsA

10. phosphatidylglycerol phosphate phosphatase (n-C14:0) (PGPP120), EC 3.1.3.27
   H2O + Phosphatidylglycerophosphate (didodecanoyl, n-C12:0) -> Phosphatidylglycerol (didodecanoyl, n-C12:0) + Phosphate  (cytosol)
   Genes: (pgpA) or (pgpB)

11. Lysophospholipase L2 (acyltransferase, 2-acyl-glycerophosphoethanolamine, n-C12:0) (LPLIPAL2ATE120)
   2-Acyl-sn-glycero-3-phosphoethanolamine (n-C12:0) + Phosphatidylglycerol (didodecanoyl, n-C12:0) -> sn-Glycero-3-phosphoethanolamine + acyl phosphatidylglycerol (n-C12:0)  (cytosol)
   Genes: pldB

12. Glycerophosphodiester phosphodiesterase (Glycerophosphoethanolamine) (GPDDA2), EC 3.1.4.2, 3.1.4.46
   sn-Glycero-3-phosphoethanolamine + H2O -> Glycerol 3-phosphate + Ethanolamine + H+  (cytosol)
   Genes: ugpQ

13. glycerol-3-phosphate acyltransferase (C14:0) (G3PAT140), EC 2.3.1.15
   Glycerol 3-phosphate + Myristoyl-ACP (n-C14:0ACP) -> acyl carrier protein + 1-tetradecanoyl-sn-glycerol 3-phosphate  (cytosol)
   Genes: plsB

14. _1-tetradecanoyl-sn-glycerol 3-phosphate O-acyltransferase (n-C14:0) (AGPAT140), EC 2.3.1.51
   Myristoyl-ACP (n-C14:0ACP) + 1-tetradecanoyl-sn-glycerol 3-phosphate -> 1,2-ditetradecanoyl-sn-glycerol 3-phosphate + acyl carrier protein  (cytosol)
   Genes: plsC

15. CDP-diacylglycerol synthetase (n-C14:0) (DASYN140), EC 2.7.7.41
   1,2-ditetradecanoyl-sn-glycerol 3-phosphate + H+ + CTP -> Diphosphate + CDP-1,2-ditetradecanoylglycerol  (cytosol)
   Genes: cdsA

16. CDP-Diacylglycerol pyrophostatase (n-C14:0) (CDAPPA140), EC 3.6.1.26
   H2O + CDP-1,2-ditetradecanoylglycerol -> 1,2-ditetradecanoyl-sn-glycerol 3-phosphate + CMP + 2 H+  (cytosol)
   Genes: cdh

17. Phosphatidate phosphatase (n-C14:0) (PAPA140)
   H2O + 1,2-ditetradecanoyl-sn-glycerol 3-phosphate -> Phosphate + 1,2-Diacyl-sn-glycerol (ditetradecanoyl, n-C14:0)  (cytosol)
   Genes: pgpB

18. diacylglycerol kinase (n-C14:0) (DAGK140)
   ATP + 1,2-Diacyl-sn-glycerol (ditetradecanoyl, n-C14:0) -> ADP + 1,2-ditetradecanoyl-sn-glycerol 3-phosphate + H+  (cytosol)
   Genes: dgkA

19. Phosphatidylglycerol synthase (n-C14:0) (PGSA140)
   CDP-1,2-ditetradecanoylglycerol + Glycerol 3-phosphate -> CMP + H+ + Phosphatidylglycerophosphate (ditetradecanoyl, n-C14:0)  (cytosol)
   Genes: pgsA

20. phosphatidylglycerol phosphate phosphatase (n-C14:0) (PGPP140)
   Phosphatidylglycerophosphate (ditetradecanoyl, n-C14:0) + H2O -> Phosphatidylglycerol (ditetradecanoyl, n-C14:0) + Phosphate  (cytosol)
   Genes: (pgpA) or (pgpB)

21. Lysophospholipase L2 (acyltransferase, 2-acyl-glycerophosphoethanolamine, n-C14:0) (LPLIPAL2ATE140)
   2-Acyl-sn-glycero-3-phosphoethanolamine (n-C14:0) + Phosphatidylglycerol (ditetradecanoyl, n-C14:0) -> sn-Glycero-3-phosphoethanolamine + acyl phosphatidylglycerol (n-C14:0)  (cytosol)
   Genes: pldB

22. Lysophospholipase L2 (acyltransferase, 2-acyl-glycerophosphoglycerol, n-C14:0) (LPLIPAL2ATG140)
   2-Acyl-sn-glycero-3-phosphoglycerol (n-C14:0) + Phosphatidylglycerol (ditetradecanoyl, n-C14:0) -> Glycerophosphoglycerol + acyl phosphatidylglycerol (n-C14:0)  (cytosol)
   Genes: pldB

23. Glycerophosphodiester phosphodiesterase (Glycerophosphoglycerol) (GPDDA4), EC 3.1.4.46
   H2O + Glycerophosphoglycerol -> Glycerol + Glycerol 3-phosphate + H+  (cytosol)
   Genes: ugpQ

24. glycerol-3-phosphate acyltransferase (C14:1) (G3PAT141), EC 2.3.1.15
   cis-tetradec-7-enoyl-[acyl-carrier protein] (n-C14:1) + Glycerol 3-phosphate -> 1-tetradec-7-enoyl-sn-glycerol 3-phosphate + acyl carrier protein  (cytosol)
   Genes: plsB

25. _1-tetradec-7-enoyl-sn-glycerol 3-phosphate O-acyltransferase (n-C14:1) (AGPAT141), EC 2.3.1.51
   1-tetradec-7-enoyl-sn-glycerol 3-phosphate + cis-tetradec-7-enoyl-[acyl-carrier protein] (n-C14:1) -> acyl carrier protein + 1,2-ditetradec-7-enoyl-sn-glycerol 3-phosphate  (cytosol)
   Genes: plsC

26. CDP-diacylglycerol synthetase (n-C14:1) (DASYN141), EC 2.7.7.41
   H+ + 1,2-ditetradec-7-enoyl-sn-glycerol 3-phosphate + CTP -> CDP-1,2-ditetradec-7-enoylglycerol + Diphosphate  (cytosol)
   Genes: cdsA

27. CDP-Diacylglycerol pyrophostatase (n-C14:1) (CDAPPA141), EC 3.6.1.26
   H2O + CDP-1,2-ditetradec-7-enoylglycerol -> 1,2-ditetradec-7-enoyl-sn-glycerol 3-phosphate + CMP + 2 H+  (cytosol)
   Genes: cdh

28. Phosphatidate phosphatase (n-C14:1) (PAPA141)
   H2O + 1,2-ditetradec-7-enoyl-sn-glycerol 3-phosphate -> Phosphate + 1,2-Diacyl-sn-glycerol (ditetradec-7-enoyl, n-C14:1)  (cytosol)
   Genes: pgpB

29. diacylglycerol kinase (n-C14:1) (DAGK141)
   ATP + 1,2-Diacyl-sn-glycerol (ditetradec-7-enoyl, n-C14:1) -> ADP + H+ + 1,2-ditetradec-7-enoyl-sn-glycerol 3-phosphate  (cytosol)
   Genes: dgkA

30. Phosphatidylglycerol synthase (n-C14:1) (PGSA141)
   CDP-1,2-ditetradec-7-enoylglycerol + Glycerol 3-phosphate -> CMP + H+ + Phosphatidylglycerophosphate (ditetradec-7-enoyl, n-C14:1)  (cytosol)
   Genes: pgsA

31. phosphatidylglycerol phosphate phosphatase (n-C14:1) (PGPP141)
   Phosphatidylglycerophosphate (ditetradec-7-enoyl, n-C14:1) + H2O -> Phosphatidylglycerol (ditetradec-7-enoyl, n-C14:1) + Phosphate  (cytosol)
   Genes: (pgpA) or (pgpB)

32. Lysophospholipase L2 (acyltransferase, 2-acyl-glycerophosphoethanolamine, n-C14:1) (LPLIPAL2ATE141)
   Phosphatidylglycerol (ditetradec-7-enoyl, n-C14:1) + 2-Acyl-sn-glycero-3-phosphoethanolamine (n-C14:1) -> sn-Glycero-3-phosphoethanolamine + acyl phosphatidylglycerol (n-C14:1)  (cytosol)
   Genes: pldB

33. Lysophospholipase L2 (acyltransferase, 2-acyl-glycerophosphoglycerol, n-C14:1) (LPLIPAL2ATG141)
   Phosphatidylglycerol (ditetradec-7-enoyl, n-C14:1) + 2-Acyl-sn-glycero-3-phosphoglycerol (n-C14:1) -> acyl phosphatidylglycerol (n-C14:1) + Glycerophosphoglycerol  (cytosol)
   Genes: pldB

34. Phosphatidylserine syntase (n-C14:1) (PSSA141)
   CDP-1,2-ditetradec-7-enoylglycerol + L-Serine -> phosphatidylserine (ditetradec-7-enoyl, n-C14:1) + H+ + CMP  (cytosol)
   Genes: pssA

35. Phosphatidylserine decarboxylase (n-C14:1) (PSD141)
   phosphatidylserine (ditetradec-7-enoyl, n-C14:1) + H+ -> CO2 + phosphatidylethanolamine (ditetradec-7-enoyl, n-C14:1)  (cytosol)
   Genes: psd

36. glycerol-3-phosphate acyltransferase (C16:0) (G3PAT160), EC 2.3.1.15
   Palmitoyl-ACP (n-C16:0ACP) + Glycerol 3-phosphate -> 1-hexadecanoyl-sn-glycerol 3-phosphate + acyl carrier protein  (cytosol)
   Genes: plsB

37. _1-hexadecanoyl-sn-glycerol 3-phosphate O-acyltransferase (n-C16:0) (AGPAT160), EC 2.3.1.51
   Palmitoyl-ACP (n-C16:0ACP) + 1-hexadecanoyl-sn-glycerol 3-phosphate -> 1,2-dihexadecanoyl-sn-glycerol 3-phosphate + acyl carrier protein  (cytosol)
   Genes: plsC

38. CDP-diacylglycerol synthetase (n-C16:0) (DASYN160), EC 2.7.7.41
   CTP + H+ + 1,2-dihexadecanoyl-sn-glycerol 3-phosphate -> Diphosphate + CDP-1,2-dihexadecanoylglycerol  (cytosol)
   Genes: cdsA

39. CDP-Diacylglycerol pyrophostatase (n-C16:0) (CDAPPA160), EC 3.6.1.26
   H2O + CDP-1,2-dihexadecanoylglycerol -> 1,2-dihexadecanoyl-sn-glycerol 3-phosphate + CMP + 2 H+  (cytosol)
   Genes: cdh

40. Phosphatidate phosphatase (n-C16:0) (PAPA160), EC 3.1.3.4
   H2O + 1,2-dihexadecanoyl-sn-glycerol 3-phosphate -> Phosphate + 1,2-Diacyl-sn-glycerol (dihexadecanoyl, n-C16:0)  (cytosol)
   Genes: pgpB

41. diacylglycerol kinase (n-C16:0) (DAGK160), EC 2.7.1.107
   ATP + 1,2-Diacyl-sn-glycerol (dihexadecanoyl, n-C16:0) -> ADP + H+ + 1,2-dihexadecanoyl-sn-glycerol 3-phosphate  (cytosol)
   Genes: dgkA

42. Phosphatidylglycerol synthase (n-C16:0) (PGSA160), EC 2.7.8.5
   CDP-1,2-dihexadecanoylglycerol + Glycerol 3-phosphate -> CMP + H+ + Phosphatidylglycerophosphate (dihexadecanoyl, n-C16:0)  (cytosol)
   Genes: pgsA

43. phosphatidylglycerol phosphate phosphatase (n-C16:0) (PGPP160), EC 3.1.3.27
   Phosphatidylglycerophosphate (dihexadecanoyl, n-C16:0) + H2O -> Phosphatidylglycerol (dihexadecanoyl, n-C16:0) + Phosphate  (cytosol)
   Genes: (pgpA) or (pgpB)

44. Lysophospholipase L2 (acyltransferase, 2-acyl-glycerophosphoethanolamine, n-C16:0) (LPLIPAL2ATE160)
   Phosphatidylglycerol (dihexadecanoyl, n-C16:0) + 2-Acyl-sn-glycero-3-phosphoethanolamine (n-C16:0) -> sn-Glycero-3-phosphoethanolamine + acyl phosphatidylglycerol (n-C16:0)  (cytosol)
   Genes: pldB

45. Lysophospholipase L2 (acyltransferase, 2-acyl-glycerophosphoglycerol, n-C16:0) (LPLIPAL2ATG160)
   Phosphatidylglycerol (dihexadecanoyl, n-C16:0) + 2-Acyl-sn-glycero-3-phosphoglycerol (n-C16:0) -> acyl phosphatidylglycerol (n-C16:0) + Glycerophosphoglycerol  (cytosol)
   Genes: pldB

46. Phosphatidylserine syntase (n-C16:0) (PSSA160), EC 2.7.8.8
   L-Serine + CDP-1,2-dihexadecanoylglycerol -> phosphatidylserine (dihexadecanoyl, n-C16:0) + CMP + H+  (cytosol)
   Genes: pssA

47. Phosphatidylserine decarboxylase (n-C16:0) (PSD160), EC 4.1.1.65
   phosphatidylserine (dihexadecanoyl, n-C16:0) + H+ -> CO2 + phosphatidylethanolamine (dihexadecanoyl, n-C16:0)  (cytosol)
   Genes: psd

48. glycerol-3-phosphate acyltransferase (C16:1) (G3PAT161), EC 2.3.1.15
   cis-hexadec-9-enoyl-[acyl-carrier protein] (n-C16:1) + Glycerol 3-phosphate -> acyl carrier protein + 1-hexadec-9-enoyl-sn-glycerol 3-phosphate  (cytosol)
   Genes: plsB

49. _1-hexadec-7-enoyl-sn-glycerol 3-phosphate O-acyltransferase (n-C16:1) (AGPAT161), EC 2.3.1.51
   1-hexadec-9-enoyl-sn-glycerol 3-phosphate + cis-hexadec-9-enoyl-[acyl-carrier protein] (n-C16:1) -> acyl carrier protein + 1,2-dihexadec-9-enoyl-sn-glycerol 3-phosphate  (cytosol)
   Genes: plsC

50. CDP-diacylglycerol synthetase (n-C16:1) (DASYN161), EC 2.7.7.41
   1,2-dihexadec-9-enoyl-sn-glycerol 3-phosphate + H+ + CTP -> CDP-1,2-dihexadec-9-enoylglycerol + Diphosphate  (cytosol)
   Genes: cdsA

51. CDP-Diacylglycerol pyrophostatase (n-C16:1) (CDAPPA161), EC 3.6.1.26
   H2O + CDP-1,2-dihexadec-9-enoylglycerol -> CMP + 1,2-dihexadec-9-enoyl-sn-glycerol 3-phosphate + 2 H+  (cytosol)
   Genes: cdh

52. Phosphatidate phosphatase (n-C16:1) (PAPA161)
   H2O + 1,2-dihexadec-9-enoyl-sn-glycerol 3-phosphate -> Phosphate + 1,2-Diacyl-sn-glycerol (dihexadec-9-enoyl, n-C16:1)  (cytosol)
   Genes: pgpB

53. diacylglycerol kinase (n-C16:1) (DAGK161)
   1,2-Diacyl-sn-glycerol (dihexadec-9-enoyl, n-C16:1) + ATP -> H+ + ADP + 1,2-dihexadec-9-enoyl-sn-glycerol 3-phosphate  (cytosol)
   Genes: dgkA

54. Phosphatidylglycerol synthase (n-C16:1) (PGSA161), EC 2.7.8.5
   CDP-1,2-dihexadec-9-enoylglycerol + Glycerol 3-phosphate -> Phosphatidylglycerophosphate (dihexadec-9-enoyl, n-C16:1) + CMP + H+  (cytosol)
   Genes: pgsA

55. phosphatidylglycerol phosphate phosphatase (n-C16:1) (PGPP161), EC 3.1.3.27
   H2O + Phosphatidylglycerophosphate (dihexadec-9-enoyl, n-C16:1) -> Phosphate + Phosphatidylglycerol (dihexadec-9-enoyl, n-C16:1)  (cytosol)
   Genes: (pgpB) or (pgpA)

56. cyclopropane fatty acid synthase (Phosphatidylglycerol, n-C16:0) (CFAS160G), EC 2.1.1.79
   2 S-Adenosyl-L-methionine + Phosphatidylglycerol (dihexadec-9-enoyl, n-C16:1) -> cyclopropane phosphatidylglycerol (dihexadec-9,10-cyclo-anoyl, n-C16:0 cyclo) + 2 S-Adenosyl-L-homocysteine + 2 H+  (cytosol)
   Genes: cfa

57. Lysophospholipase L2 (acyltransferase, 2-acyl-glycerophosphoethanolamine, n-C16:1) (LPLIPAL2ATE161)
   Phosphatidylglycerol (dihexadec-9-enoyl, n-C16:1) + 2-Acyl-sn-glycero-3-phosphoethanolamine (n-C16:1) -> sn-Glycero-3-phosphoethanolamine + acyl phosphatidylglycerol (n-C16:1)  (cytosol)
   Genes: pldB

58. Lysophospholipase L2 (acyltransferase, 2-acyl-glycerophosphoglycerol, n-C16:1) (LPLIPAL2ATG161)
   2-Acyl-sn-glycero-3-phosphoglycerol (n-C16:1) + Phosphatidylglycerol (dihexadec-9-enoyl, n-C16:1) -> acyl phosphatidylglycerol (n-C16:1) + Glycerophosphoglycerol  (cytosol)
   Genes: pldB

59. Phosphatidylserine syntase (n-C16:1) (PSSA161), EC 2.7.8.8
   L-Serine + CDP-1,2-dihexadec-9-enoylglycerol -> CMP + H+ + phosphatidylserine (dihexadec-9-enoyl, n-C16:1)  (cytosol)
   Genes: pssA

60. Phosphatidylserine decarboxylase (n-C16:1) (PSD161), EC 4.1.1.65
   phosphatidylserine (dihexadec-9-enoyl, n-C16:1) + H+ -> CO2 + phosphatidylethanolamine (dihexadec-9enoyl, n-C16:1)  (cytosol)
   Genes: psd

61. cyclopropane fatty acid synthase (Phosphatidylethanolamine, n-C16:0) (CFAS160E), EC 2.1.1.79
   phosphatidylethanolamine (dihexadec-9enoyl, n-C16:1) + 2 S-Adenosyl-L-methionine -> 2 H+ + 2 S-Adenosyl-L-homocysteine + cyclopropane phosphatidylethanolamine (dihexadec-9,10-cyclo-anoyl, n-C16:0 cyclo)  (cytosol)
   Genes: cfa

62. glycerol-3-phosphate acyltransferase (C18:0) (G3PAT180), EC 2.3.1.15
   Octadecanoyl-ACP (n-C18:0ACP) + Glycerol 3-phosphate -> acyl carrier protein + 1-octadecanoyl-sn-glycerol 3-phosphate  (cytosol)
   Genes: plsB

63. _1-octadecanoyl-sn-glycerol 3-phosphate O-acyltransferase (n-C18:0) (AGPAT180), EC 2.3.1.51
   Octadecanoyl-ACP (n-C18:0ACP) + 1-octadecanoyl-sn-glycerol 3-phosphate -> acyl carrier protein + 1,2-dioctadecanoyl-sn-glycerol 3-phosphate  (cytosol)
   Genes: plsC

64. CDP-diacylglycerol synthetase (n-C18:0) (DASYN180), EC 2.7.7.41
   1,2-dioctadecanoyl-sn-glycerol 3-phosphate + H+ + CTP -> CDP-1,2-dioctadecanoylglycerol + Diphosphate  (cytosol)
   Genes: cdsA

65. CDP-Diacylglycerol pyrophostatase (n-C18:0) (CDAPPA180), EC 3.6.1.26
   H2O + CDP-1,2-dioctadecanoylglycerol -> CMP + 2 H+ + 1,2-dioctadecanoyl-sn-glycerol 3-phosphate  (cytosol)
   Genes: cdh

66. Phosphatidate phosphatase (n-C18:0) (PAPA180)
   H2O + 1,2-dioctadecanoyl-sn-glycerol 3-phosphate -> Phosphate + 1,2-Diacyl-sn-glycerol (dioctadecanoyl, n-C18:0)  (cytosol)
   Genes: pgpB

67. diacylglycerol kinase (n-C18:0) (DAGK180)
   1,2-Diacyl-sn-glycerol (dioctadecanoyl, n-C18:0) + ATP -> ADP + 1,2-dioctadecanoyl-sn-glycerol 3-phosphate + H+  (cytosol)
   Genes: dgkA

68. Phosphatidylglycerol synthase (n-C18:0) (PGSA180), EC 2.7.8.5
   CDP-1,2-dioctadecanoylglycerol + Glycerol 3-phosphate -> CMP + H+ + Phosphatidylglycerophosphate (dioctadecanoyl, n-C18:0)  (cytosol)
   Genes: pgsA

69. phosphatidylglycerol phosphate phosphatase (n-C18:0) (PGPP180), EC 3.1.3.27
   H2O + Phosphatidylglycerophosphate (dioctadecanoyl, n-C18:0) -> Phosphatidylglycerol (dioctadecanoyl, n-C18:0) + Phosphate  (cytosol)
   Genes: (pgpB) or (pgpA)

70. Lysophospholipase L2 (acyltransferase, 2-acyl-glycerophosphoethanolamine, n-C18:0) (LPLIPAL2ATE180)
   2-Acyl-sn-glycero-3-phosphoethanolamine (n-C18:0) + Phosphatidylglycerol (dioctadecanoyl, n-C18:0) -> sn-Glycero-3-phosphoethanolamine + acyl phosphatidylglycerol (n-C18:0)  (cytosol)
   Genes: pldB

71. Lysophospholipase L2 (acyltransferase, 2-acyl-glycerophosphoglycerol, n-C18:0) (LPLIPAL2ATG180)
   2-Acyl-sn-glycero-3-phosphoglycerol (n-C18:0) + Phosphatidylglycerol (dioctadecanoyl, n-C18:0) -> Glycerophosphoglycerol + acyl phosphatidylglycerol (n-C18:0)  (cytosol)
   Genes: pldB

72. Phosphatidylserine syntase (n-C18:0) (PSSA180), EC 2.7.8.8
   L-Serine + CDP-1,2-dioctadecanoylglycerol -> CMP + H+ + phosphatidylserine (dioctadecanoyl, n-C18:0)  (cytosol)
   Genes: pssA

73. Phosphatidylserine decarboxylase (n-C18:0) (PSD180), EC 4.1.1.65
   H+ + phosphatidylserine (dioctadecanoyl, n-C18:0) -> CO2 + phosphatidylethanolamine (dioctadecanoyl, n-C18:0)  (cytosol)
   Genes: psd

74. glycerol-3-phosphate acyltransferase (C18:1) (G3PAT181), EC 2.3.1.15
   Glycerol 3-phosphate + cis-octadec-11-enoyl-[acyl-carrier protein] (n-C18:1) -> 1-octadec-11-enoyl-sn-glycerol 3-phosphate + acyl carrier protein  (cytosol)
   Genes: plsB

75. _1-octadec-7-enoyl-sn-glycerol 3-phosphate O-acyltransferase (n-C18:1) (AGPAT181), EC 2.3.1.51
   cis-octadec-11-enoyl-[acyl-carrier protein] (n-C18:1) + 1-octadec-11-enoyl-sn-glycerol 3-phosphate -> 1,2-dioctadec-11-enoyl-sn-glycerol 3-phosphate + acyl carrier protein  (cytosol)
   Genes: plsC

76. CDP-diacylglycerol synthetase (n-C18:1) (DASYN181), EC 2.7.7.41
   1,2-dioctadec-11-enoyl-sn-glycerol 3-phosphate + CTP + H+ -> CDP-1,2-dioctadec-11-enoylglycerol + Diphosphate  (cytosol)
   Genes: cdsA

77. CDP-Diacylglycerol pyrophostatase (n-C18:1) (CDAPPA181), EC 3.6.1.26
   CDP-1,2-dioctadec-11-enoylglycerol + H2O -> CMP + 2 H+ + 1,2-dioctadec-11-enoyl-sn-glycerol 3-phosphate  (cytosol)
   Genes: cdh

78. Phosphatidate phosphatase (n-C18:1) (PAPA181)
   H2O + 1,2-dioctadec-11-enoyl-sn-glycerol 3-phosphate -> 1,2-Diacyl-sn-glycerol (dioctadec-11-enoyl, n-C18:1) + Phosphate  (cytosol)
   Genes: pgpB

79. diacylglycerol kinase (n-C18:1) (DAGK181)
   1,2-Diacyl-sn-glycerol (dioctadec-11-enoyl, n-C18:1) + ATP -> H+ + ADP + 1,2-dioctadec-11-enoyl-sn-glycerol 3-phosphate  (cytosol)
   Genes: dgkA

80. Phosphatidylglycerol synthase (n-C18:1) (PGSA181), EC 2.7.8.5
   CDP-1,2-dioctadec-11-enoylglycerol + Glycerol 3-phosphate -> Phosphatidylglycerophosphate (dioctadec-11-enoyl, n-C18:1) + CMP + H+  (cytosol)
   Genes: pgsA

81. phosphatidylglycerol phosphate phosphatase (n-C18:1) (PGPP181), EC 3.1.3.27
   Phosphatidylglycerophosphate (dioctadec-11-enoyl, n-C18:1) + H2O -> Phosphatidylglycerol (dioctadec-11-enoyl, n-C18:1) + Phosphate  (cytosol)
   Genes: (pgpB) or (pgpA)

82. cyclopropane fatty acid synthase (Phosphatidylglycerol, n-C18:0) (CFAS180G), EC 2.1.1.79
   2 S-Adenosyl-L-methionine + Phosphatidylglycerol (dioctadec-11-enoyl, n-C18:1) -> 2 H+ + 2 S-Adenosyl-L-homocysteine + cyclopropane phosphatidylglycerol (dioctadec-11,12-cyclo-anoyl, n-C18:0 cyclo)  (cytosol)
   Genes: cfa

83. Lysophospholipase L2 (acyltransferase, 2-acyl-glycerophosphoethanolamine, n-C18:1) (LPLIPAL2ATE181)
   Phosphatidylglycerol (dioctadec-11-enoyl, n-C18:1) + 2-Acyl-sn-glycero-3-phosphoethanolamine (n-C18:1) -> sn-Glycero-3-phosphoethanolamine + acyl phosphatidylglycerol (n-C18:1)  (cytosol)
   Genes: pldB

84. Lysophospholipase L2 (acyltransferase, 2-acyl-glycerophosphoglycerol, n-C18:1) (LPLIPAL2ATG181)
   2-Acyl-sn-glycero-3-phosphoglycerol (n-C18:1) + Phosphatidylglycerol (dioctadec-11-enoyl, n-C18:1) -> Glycerophosphoglycerol + acyl phosphatidylglycerol (n-C18:1)  (cytosol)
   Genes: pldB

85. Phosphatidylserine syntase (n-C18:1) (PSSA181), EC 2.7.8.8
   CDP-1,2-dioctadec-11-enoylglycerol + L-Serine -> phosphatidylserine (dioctadec-11-enoyl, n-C18:1) + CMP + H+  (cytosol)
   Genes: pssA

86. Phosphatidylserine decarboxylase (n-C18:1) (PSD181), EC 4.1.1.65
   H+ + phosphatidylserine (dioctadec-11-enoyl, n-C18:1) -> phosphatidylethanolamine (dioctadec-11-enoyl, n-C18:1) + CO2  (cytosol)
   Genes: psd

87. cyclopropane fatty acid synthase (Phosphatidylethanolamine, n-C18:0) (CFAS180E), EC 2.1.1.79
   phosphatidylethanolamine (dioctadec-11-enoyl, n-C18:1) + 2 S-Adenosyl-L-methionine -> 2 H+ + 2 S-Adenosyl-L-homocysteine + cyclopropane phosphatidylethanolamine (dioctadec-11,12-cyclo-anoyl, n-C18:0 cyclo)  (cytosol)
   Genes: cfa

88. Phosphatidylserine syntase (n-C14:0) (PSSA140)
   L-Serine + CDP-1,2-ditetradecanoylglycerol -> CMP + H+ + phosphatidylserine (ditetradecanoyl, n-C14:0)  (cytosol)
   Genes: pssA

89. Phosphatidylserine decarboxylase (n-C14:0) (PSD140)
   phosphatidylserine (ditetradecanoyl, n-C14:0) + H+ -> CO2 + phosphatidylethanolamine (ditetradecanoyl, n-C14:0)  (cytosol)
   Genes: psd

90. Lysophospholipase L2 (acyltransferase, 2-acyl-glycerophosphoglycerol, n-C12:0) (LPLIPAL2ATG120)
   2-Acyl-sn-glycero-3-phosphoglycerol (n-C12:0) + Phosphatidylglycerol (didodecanoyl, n-C12:0) -> Glycerophosphoglycerol + acyl phosphatidylglycerol (n-C12:0)  (cytosol)
   Genes: pldB

91. Phosphatidylserine syntase (n-C12:0) (PSSA120), EC 2.7.8.8
   L-Serine + CDP-1,2-didodecanoylglycerol -> CMP + H+ + phosphatidylserine (didodecanoyl, n-C12:0)  (cytosol)
   Genes: pssA

92. Phosphatidylserine decarboxylase (n-C12:0) (PSD120), EC 4.1.1.65
   phosphatidylserine (didodecanoyl, n-C12:0) + H+ -> phosphatidylethanolamine (didodecanoyl, n-C12:0) + CO2  (cytosol)
   Genes: psd

93. Glycerophosphodiester phosphodiesterase (Glycerophosphocholine) (GPDDA1pp), EC 3.1.4.2, 3.1.4.46
   H2O + sn-Glycero-3-phosphocholine -> H+ + Choline + Glycerol 3-phosphate  (periplasm)
   Genes: glpQ

94. Glycerophosphodiester phosphodiesterase (Glycerophosphoserine) (GPDDA3), EC 3.1.4.46
   H2O + Glycerophosphoserine -> L-Serine + H+ + Glycerol 3-phosphate  (cytosol)
   Genes: ugpQ

95. Glycerophosphodiester phosphodiesterase (Glycerophosphoserine) (GPDDA3pp), EC 3.1.4.46
   Glycerophosphoserine + H2O -> H+ + L-Serine + Glycerol 3-phosphate  (periplasm)
   Genes: glpQ

96. Glycerophosphodiester phosphodiesterase (Glycerophosphoinositol) (GPDDA5), EC 3.1.4.44
   H2O + sn-Glycero-3-phospho-1-inositol -> myo-Inositol + H+ + Glycerol 3-phosphate  (cytosol)
   Genes: ugpQ

97. Glycerophosphodiester phosphodiesterase (Glycerophosphoinositol) (GPDDA5pp), EC 3.1.4.44
   sn-Glycero-3-phospho-1-inositol + H2O -> myo-Inositol + H+ + Glycerol 3-phosphate  (periplasm)
   Genes: glpQ

98. Lysophospholipase L2 (2-acylglycerophosphotidate, n-C12:0) (LPLIPAL2A120), EC 3.1.1.5
   H2O + 2-dodecanoyl-sn-glycerol 3-phosphate -> Dodecanoate (n-C12:0) + 2 H+ + Glycerol 3-phosphate  (cytosol)
   Genes: pldB

99. _2-acyl-glycerophospho-ethanolamine acyltransferase (n-C12:0) (2AGPEAT120)
   Dodecanoate (n-C12:0) + 2-Acyl-sn-glycero-3-phosphoethanolamine (n-C12:0) + ATP -> phosphatidylethanolamine (didodecanoyl, n-C12:0) + Diphosphate + AMP  (cytosol)
   Genes: aas

100. _2-acyl-glycerophospho-glycerol acyltransferase (n-C12:0) (2AGPGAT120)
   Dodecanoate (n-C12:0) + ATP + 2-Acyl-sn-glycero-3-phosphoglycerol (n-C12:0) -> Phosphatidylglycerol (didodecanoyl, n-C12:0) + Diphosphate + AMP  (cytosol)
   Genes: aas

101. Lysophospholipase L2 (2-acylglycerophosphotidate, n-C14:0) (LPLIPAL2A140), EC 3.1.1.5
   H2O + 2-tetradecanoyl-sn-glycerol 3-phosphate -> tetradecanoate (n-C14:0) + 2 H+ + Glycerol 3-phosphate  (cytosol)
   Genes: pldB

102. _2-acyl-glycerophospho-ethanolamine acyltransferase (n-C14:0) (2AGPEAT140)
   tetradecanoate (n-C14:0) + ATP + 2-Acyl-sn-glycero-3-phosphoethanolamine (n-C14:0) -> AMP + Diphosphate + phosphatidylethanolamine (ditetradecanoyl, n-C14:0)  (cytosol)
   Genes: aas

103. _2-acyl-glycerophospho-glycerol acyltransferase (n-C14:0) (2AGPGAT140)
   tetradecanoate (n-C14:0) + ATP + 2-Acyl-sn-glycero-3-phosphoglycerol (n-C14:0) -> Phosphatidylglycerol (ditetradecanoyl, n-C14:0) + Diphosphate + AMP  (cytosol)
   Genes: aas

104. Lysophospholipase L2 (2-acylglycerophosphotidate, n-C14:1) (LPLIPAL2A141), EC 3.1.1.5
   H2O + 2-tetradec-7-enoyl-sn-glycerol 3-phosphate -> tetradecenoate (n-C14:1) + Glycerol 3-phosphate + 2 H+  (cytosol)
   Genes: pldB

105. _2-acyl-glycerophospho-ethanolamine acyltransferase (n-C14:1) (2AGPEAT141)
   tetradecenoate (n-C14:1) + 2-Acyl-sn-glycero-3-phosphoethanolamine (n-C14:1) + ATP -> Diphosphate + phosphatidylethanolamine (ditetradec-7-enoyl, n-C14:1) + AMP  (cytosol)
   Genes: aas

106. _2-acyl-glycerophospho-glycerol acyltransferase (n-C14:1) (2AGPGAT141)
   tetradecenoate (n-C14:1) + ATP + 2-Acyl-sn-glycero-3-phosphoglycerol (n-C14:1) -> Diphosphate + Phosphatidylglycerol (ditetradec-7-enoyl, n-C14:1) + AMP  (cytosol)
   Genes: aas

107. Lysophospholipase L2 (2-acylglycerophosphotidate, n-C16:0) (LPLIPAL2A160), EC 3.1.1.5
   H2O + 2-hexadecanoyl-sn-glycerol 3-phosphate -> Glycerol 3-phosphate + 2 H+ + Hexadecanoate (n-C16:0)  (cytosol)
   Genes: pldB

108. _2-acyl-glycerophospho-ethanolamine acyltransferase (n-C16:0) (2AGPEAT160), EC 2.3.1.40
   Hexadecanoate (n-C16:0) + ATP + 2-Acyl-sn-glycero-3-phosphoethanolamine (n-C16:0) -> AMP + Diphosphate + phosphatidylethanolamine (dihexadecanoyl, n-C16:0)  (cytosol)
   Genes: aas

109. _2-acyl-glycerophospho-glycerol acyltransferase (n-C16:0) (2AGPGAT160)
   ATP + 2-Acyl-sn-glycero-3-phosphoglycerol (n-C16:0) + Hexadecanoate (n-C16:0) -> Diphosphate + Phosphatidylglycerol (dihexadecanoyl, n-C16:0) + AMP  (cytosol)
   Genes: aas

110. Lysophospholipase L2 (2-acylglycerophosphotidate, n-C16:1) (LPLIPAL2A161)
   H2O + 2-hexadec-9-enoyl-sn-glycerol 3-phosphate -> Hexadecenoate (n-C16:1) + 2 H+ + Glycerol 3-phosphate  (cytosol)
   Genes: pldB

111. _2-acyl-glycerophospho-ethanolamine acyltransferase (n-C16:1) (2AGPEAT161)
   2-Acyl-sn-glycero-3-phosphoethanolamine (n-C16:1) + Hexadecenoate (n-C16:1) + ATP -> AMP + phosphatidylethanolamine (dihexadec-9enoyl, n-C16:1) + Diphosphate  (cytosol)
   Genes: aas

112. _2-acyl-glycerophospho-glycerol acyltransferase (n-C16:1) (2AGPGAT161)
   2-Acyl-sn-glycero-3-phosphoglycerol (n-C16:1) + Hexadecenoate (n-C16:1) + ATP -> AMP + Diphosphate + Phosphatidylglycerol (dihexadec-9-enoyl, n-C16:1)  (cytosol)
   Genes: aas

113. Lysophospholipase L2 (2-acylglycerophosphotidate, n-C18:0) (LPLIPAL2A180), EC 3.1.1.5
   H2O + 2-octadecanoyl-sn-glycerol 3-phosphate -> octadecanoate (n-C18:0) + Glycerol 3-phosphate + 2 H+  (cytosol)
   Genes: pldB

114. _2-acyl-glycerophospho-ethanolamine acyltransferase (n-C18:0) (2AGPEAT180), EC 2.3.1.40
   ATP + 2-Acyl-sn-glycero-3-phosphoethanolamine (n-C18:0) + octadecanoate (n-C18:0) -> AMP + Diphosphate + phosphatidylethanolamine (dioctadecanoyl, n-C18:0)  (cytosol)
   Genes: aas